Pathway: Integrated stress response (ISR) signaling pathway - Burkholderia cepacia ATCC 25416
KEGG pathway bcep04156
Organism: Burkholderia cepacia ATCC 25416 (Prokaryotes > Bacteria > Betaproteobacteria > Burkholderia)
The steps and any description are KEGG's general ones. This genome's genes are matched to them by orthology.
Class: Cellular Processes > Cell growth and death

Genes:
APZ15_17085: heat-shock protein Hsp90 [K04079]
APZ15_01160: tRNA-Met [K14230]
APZ15_11650: tRNA-Met [K14230]
APZ15_15965: tRNA-Met [K14230]
APZ15_17180: tRNA-Met [K14230]
APZ15_19825: tRNA-Met [K14230]
dnaK (APZ15_07335): molecular chaperone DnaK [K04043]
groEL (APZ15_08005): molecular chaperone GroEL [K04077; EC 5.6.1.7]
groEL (APZ15_21745): molecular chaperone GroEL [K04077; EC 5.6.1.7]
APZ15_01345: gamma-glutamyl cyclotransferase [K07232; EC 4.3.2.7]
